Purine and Pyrimidine Biosynthesis in Acidipropionibacterium acidipropionici CGMCC 1 2230
Subsystem of EMBL GEMs Acidipropionibacterium acidipropionici CGMCC 1 2230, a genome-scale metabolic model of Acidipropionibacterium acidipropionici CGMCC 1 2230. It holds 20 reactions and 27 genes.
The model file names no subsystems; reactions are grouped by the subsystem or pathway that their identifiers have in BiGG, VMH, KEGG or MetaCyc, so a group may be only a fragment of its pathway.

1. Adenylosuccinate synthase, EC 6.3.4.4
   L-Aspartate + GTP + IMP => N6-(1,2-Dicarboxyethyl)-AMP + GDP + 2 H+ + Phosphate  (cytosol)
   Genes: ASQ49_RS08385 [WP_015071401_1] or ASQ49_RS14390 [WP_051282107_1]

2. Adenylsuccinate lyase, EC 4.3.2.2
   N6-(1,2-Dicarboxyethyl)-AMP <=> AMP + Fumarate  (cytosol)
   Genes: purB [WP_028700704_1]

3. Adenylosuccinate lyase, EC 4.3.2.2
   (S)-2-[5-Amino-1-(5-phospho-D-ribosyl)imidazole-4-carboxamido]succinate <=> 5-Amino-1-(5-Phospho-D-ribosyl)imidazole-4-carboxamide + Fumarate  (cytosol)
   Genes: purB [WP_028700704_1]

4. Phosphoribosylaminoimidazolecarboxamide formyltransferase, EC 2.1.2.3
   10-Formyltetrahydrofolate + 5-Amino-1-(5-Phospho-D-ribosyl)imidazole-4-carboxamide <=> 5-Formamido-1-(5-phospho-D-ribosyl)imidazole-4-carboxamide + 5,6,7,8-Tetrahydrofolate  (cytosol)
   Genes: purH [WP_028701032_1]

5. IMP cyclohydrolase, EC 3.5.4.10
   H2O + IMP <=> 5-Formamido-1-(5-phospho-D-ribosyl)imidazole-4-carboxamide  (cytosol)
   Genes: purH [WP_028701032_1]

6. Phosphoribosylglycinamide formyltransferase, EC 2.1.2.2
   10-Formyltetrahydrofolate + N1-(5-Phospho-D-ribosyl)glycinamide <=> N2-Formyl-N1-(5-phospho-D-ribosyl)glycinamide + H+ + 5,6,7,8-Tetrahydrofolate  (cytosol)
   Genes: purN [WP_015071136_1]

7. Phosphoribosylformylglycinamidine synthase, EC 6.3.5.3
   ATP + N2-Formyl-N1-(5-phospho-D-ribosyl)glycinamide + L-Glutamine + H2O => ADP + 2-(Formamido)-N1-(5-phospho-D-ribosyl)acetamidine + L-Glutamate + H+ + Phosphate  (cytosol)
   Genes: purQ [WP_015071391_1] and purL [WP_028700701_1]

8. Phosphoribosylaminoimidazole synthase, EC 6.3.3.1
   ATP + 2-(Formamido)-N1-(5-phospho-D-ribosyl)acetamidine => ADP + 5-amino-1-(5-phospho-D-ribosyl)imidazole + 2 H+ + Phosphate  (cytosol)
   Genes: purM [WP_015071376_1]

9. Aspartate carbamoyltransferase, EC 2.1.3.2
   L-Aspartate + Carbamoyl phosphate => N-Carbamoyl-L-aspartate + H+ + Phosphate  (cytosol)
   Genes: pyrB [WP_015072005_1]

10. Dihydroorotase, EC 3.5.2.3
   (S)-Dihydroorotate + H2O <=> N-Carbamoyl-L-aspartate + H+  (cytosol)
   Genes: ASQ49_RS13670 [WP_015070226_1]

11. CTP synthase (glutamine), EC 6.3.4.2
   ATP + L-Glutamine + H2O + UTP => ADP + CTP + L-Glutamate + 2 H+ + Phosphate  (cytosol)
   Genes: ASQ49_RS11480 [WP_015070776_1]

12. Dihydoorotic acid dehydrogenase  irreversible, EC 1.3.99.11
   (S)-Dihydroorotate + O2 => Hydrogen peroxide + Orotate  (cytosol)
   Genes: ASQ49_RS13655 [WP_015070229_1] and ASQ49_RS13650 [WP_015070230_1]

13. Orotate phosphoribosyltransferase, EC 2.4.2.10
   Orotidine 5'-phosphate + Diphosphate <=> Orotate + 5-Phospho-alpha-D-ribose 1-diphosphate  (cytosol)
   Genes: pyrE [WP_015070232_1]

14. Glutamine phosphoribosyldiphosphate amidotransferase, EC 2.4.2.14
   L-Glutamine + H2O + 5-Phospho-alpha-D-ribose 1-diphosphate => L-Glutamate + Diphosphate + 5-Phospho-beta-D-ribosylamine  (cytosol)
   Genes: hisH [WP_015070515_1] or purF [WP_015071377_1]

15. Phosphoribosylglycinamide synthase, EC 6.3.4.13
   ATP + Glycine + 5-Phospho-beta-D-ribosylamine <=> ADP + N1-(5-Phospho-D-ribosyl)glycinamide + H+ + Phosphate  (cytosol)
   Genes: purD [WP_028700705_1]

16. IMP dehydrogenase, EC 1.1.1.205
   H2O + IMP + NAD+ => H+ + NADH + Xanthosine 5'-phosphate  (cytosol)
   Genes: ASQ49_RS15160 [WP_015069937_1] or ASQ49_RS09575 [WP_028700940_1] or WP_081685418.1 or (ASQ49_RS09575 [WP_028700940_1] and WP_036937238.1 and WP_097959182.1)

17. GMP synthase, EC 6.3.5.2
   ATP + Ammonium + Xanthosine 5'-phosphate => AMP + GMP + 2 H+ + Diphosphate  (cytosol)
   Genes: ASQ49_RS09380 [WP_028700963_1] or ASQ49_RS03365 [WP_051281976_1]

18. GMP synthase, EC 6.3.5.2
   ATP + L-Glutamine + H2O + Xanthosine 5'-phosphate => AMP + L-Glutamate + GMP + 2 H+ + Diphosphate  (cytosol)
   Genes: guaA [WP_028700937_1] or ASQ49_RS09380 [WP_028700963_1] or ASQ49_RS03365 [WP_051281976_1]

19. Orotidine-5'-phosphate decarboxylase, EC 4.1.1.23
   H+ + Orotidine 5'-phosphate => CO2 + UMP  (cytosol)
   Genes: pyrF [WP_015070231_1]

20. Phosphoribosylaminoimidazolesuccinocarboxamide synthase, EC 6.3.2.6
   5-amino-1-(5-phospho-D-ribosyl)imidazole-4-carboxylate + L-Aspartate + ATP => (S)-2-[5-Amino-1-(5-phospho-D-ribosyl)imidazole-4-carboxamido]succinate + ADP + H+ + Phosphate  (cytosol)
   Genes: ASQ49_RS08425 [WP_015071392_1]

Genes: purB, ASQ49_RS08385, ASQ49_RS14390, purH, pyrB, ASQ49_RS11480, ASQ49_RS13655, ASQ49_RS13650, ASQ49_RS13670, purN, hisH, purF, ASQ49_RS09380, ASQ49_RS03365, guaA, ASQ49_RS15160, ASQ49_RS09575, WP_081685418.1, WP_036937238.1, WP_097959182.1, pyrF, pyrE, purD, purM, ASQ49_RS08425, purQ, purL